Folate metabolism in Peptoniphilus lacrimalis DSM 7455
Subsystem of AGORA 1.03 Peptoniphilus lacrimalis DSM 7455, a genome-scale metabolic model of Peptoniphilus lacrimalis DSM 7455. It holds 16 reactions and 14 genes.

1. alkaline phosphatase (Dihydroneopterin) (AKP1), EC 3.1.3.1
   7,8-dihydroneopterin 3-triphosphate(4-) + 3 H2O → Dihydroneopterin + 2 H+ + 3 phosphate  (cytosol)
   Genes: g.29655.CDS.221

2. dihydrofolate synthase (DHFS), EC 6.3.2.12, 6.3.2.17
   ATP + Dihydropteroate + L-glutamate(1-) → ADP + 7,8-Dihydrofolate + H+ + phosphate  (cytosol)
   Genes: 1122949.3.peg.1421 or 1122949.3.peg.1424 or 1122949.3.peg.192

3. aminomethyltransferase (FOMETR)
   5-formyltetrahydrofolate(2-) + H+ ⇌ H2O + 5,10-Methenyltetrahydrofolate  (cytosol)
   Genes: g.29655.CDS.118

4. Formiminotetrahydrofolate Cyclodeaminase (Ec 4.3.1.4) (FORTHFC)
   5-Formiminotetrahydrofolate + 2 H+ ⇌ 5,10-Methenyltetrahydrofolate + Ammonium  (cytosol)
   Genes: g.29655.CDS.117

5. Methenyltetrahydrofolate Cyclohydrolase (MTHFC), EC 1.5.1.15, 3.5.4.9
   H2O + 5,10-Methenyltetrahydrofolate ⇌ 10-Formyltetrahydrofolate + H+  (cytosol)
   Genes: g.29655.CDS.213 or (g.29655.CDS.263 and g.29655.CDS.263)

6. Folylpolyglutamate Synthetase (10Fthf) (FPGS7)
   10-Formyltetrahydrofolate + ATP + 4 L-glutamate(1-) → 10-formyltetrahydrofolate-[Glu](5) + ADP + 3 H2O + H+ + phosphate  (cytosol)
   Genes: (g.29655.CDS.1517 or g.29655.CDS.1227 or g.29655.CDS.167) and (g.29655.CDS.1227 or g.29655.CDS.1517 or g.29655.CDS.167)

7. Methylenetetrahydrofolate Dehydrogenase (NADP) (MTHFD), EC 1.5.1.5
   5,10-Methylenetetrahydrofolate + NADP+ ⇌ 5,10-Methenyltetrahydrofolate + NADPH  (cytosol)
   Genes: g.29655.CDS.263 and g.29655.CDS.263

8. Methylenetetrahydrofolate Dehydrogenase (NAD) (MTHFD2), EC 1.5.1.15
   5,10-Methylenetetrahydrofolate + NAD+ ⇌ 5,10-Methenyltetrahydrofolate + NADH  (cytosol)

9. 5-Formethyltetrahydrofolate Cyclo-Ligase (FTHFCL), EC 6.3.3.2
   5-formyltetrahydrofolate(2-) + ATP → ADP + 5,10-Methenyltetrahydrofolate + phosphate  (cytosol)
   Genes: g.29655.CDS.127

10. Glutamate formiminotransferase (EC 2.1.2.5) @ Glutamate formyltransferase (GLUFORT)
   5-Formiminotetrahydrofolate + L-glutamate(1-) ⇌ N-Formimidoyl-L-glutamate + H+ + 5,6,7,8-Tetrahydrofolate  (cytosol)
   Genes: g.29655.CDS.931 or g.29655.CDS.1460

11. tetrahydrofolate NAD oxidoreductase (FOLR3)
   2 NAD+ + 5,6,7,8-Tetrahydrofolate ⇌ Folate + H+ + 2 NADH  (cytosol)
   Genes: unknown gene

12. Folylpolyglutamate Synthetase (FPGS)
   ATP + 4 L-glutamate(1-) + 5,6,7,8-Tetrahydrofolate → pentaglutamyl folate (THF) + ADP + 3 H2O + H+ + phosphate  (cytosol)
   Genes: 1122949.3.peg.1421 or 1122949.3.peg.1424 or 1122949.3.peg.192

13. TetrahydrofolateL-glutamate gamma-ligase (ADP-forming) (FPGS_tm), EC 6.3.2.17
   ATP + L-glutamate(1-) + 5,6,7,8-Tetrahydrofolate → ADP + H+ + phosphate + Tetrahydrofolyl-[Glu](2)  (cytosol)
   Genes: (g.29655.CDS.1227 or g.29655.CDS.1517 or g.29655.CDS.167) and (g.29655.CDS.1517 or g.29655.CDS.1227 or g.29655.CDS.167)

14. Formate-Tetrahydrofolate Ligase (FTHFL)
   ATP + Formate + 5,6,7,8-Tetrahydrofolate → 10-Formyltetrahydrofolate + ADP + phosphate  (cytosol)
   Genes: g.29655.CDS.213

15. Glycine Cleavage System (GLYCL), EC 1.4.4.2, 1.8.1.4, 2.1.2.10
   Glycine + NAD+ + 5,6,7,8-Tetrahydrofolate → CO2 + 5,10-Methylenetetrahydrofolate + NADH + Ammonium  (cytosol)
   Genes: g.29655.CDS.118

16. 5-Methyltetrahydrofolate:NAD+ Oxidoreductase / Ec:1.5.1.20 (r0792)
   5-Methyltetrahydrofolate + NAD+ ⇌ 2 H+ + 5,10-Methylenetetrahydrofolate + NADH  (cytosol)
   Genes: unknown gene

Genes: g.29655.CDS.221, 1122949.3.peg.1421, 1122949.3.peg.1424, 1122949.3.peg.192, g.29655.CDS.118, g.29655.CDS.117, g.29655.CDS.1517, g.29655.CDS.1227, g.29655.CDS.167, g.29655.CDS.127, g.29655.CDS.213, g.29655.CDS.931, g.29655.CDS.1460, g.29655.CDS.263